# Aminoacyl-tRNA biosynthesis - Yersinia pseudotuberculosis PB1/+ (serotype 1B)
KEGG pathway ypb00970
Organism: Yersinia pseudotuberculosis PB1/+ (serotype 1B) (Prokaryotes > Bacteria > Enterobacteria > Yersinia)
The steps and any description are KEGG's general ones. This genome's genes are matched to them by orthology.
Class: Genetic Information Processing > Translation

[Reactions]
L-Tyrosine => L-Tyrosyl-tRNA(Tyr). ATP + L-Tyrosine + tRNA(Tyr) <=> AMP + Diphosphate + L-Tyrosyl-tRNA(Tyr) (R02918, EC 6.1.1.1). Catalysed by tyrosyl-tRNA synthetase: YPTS_2360.
L-Alanine => L-Alanyl-tRNA. ATP + L-Alanine + tRNA(Ala) <=> AMP + Diphosphate + L-Alanyl-tRNA (R03038, EC 6.1.1.7). Catalysed by alanyl-tRNA synthetase: YPTS_0861.
L-Arginine => L-Arginyl-tRNA(Arg). ATP + L-Arginine + tRNA(Arg) <=> AMP + Diphosphate + L-Arginyl-tRNA(Arg) (R03646, EC 6.1.1.19). Catalysed by arginyl-tRNA synthetase: YPTS_2088.
L-Asparagine => L-Asparaginyl-tRNA(Asn). ATP + L-Asparagine + tRNA(Asn) <=> AMP + Diphosphate + L-Asparaginyl-tRNA(Asn) (R03648, EC 6.1.1.22). Catalysed by asparaginyl-tRNA synthetase: YPTS_1538.
L-Cysteine => L-Cysteinyl-tRNA(Cys). ATP + L-Cysteine + tRNA(Cys) <=> AMP + Diphosphate + L-Cysteinyl-tRNA(Cys) (R03650, EC 6.1.1.16). Catalysed by cysteinyl-tRNA synthetase: YPTS_1083.
L-Glutamine => Glutaminyl-tRNA. ATP + L-Glutamine + tRNA(Gln) <=> AMP + Diphosphate + Glutaminyl-tRNA (R03652, EC 6.1.1.18). Catalysed by glutaminyl-tRNA synthetase: YPTS_1179.
Glycine => Glycyl-tRNA(Gly). ATP + Glycine + tRNA(Gly) <=> AMP + Diphosphate + Glycyl-tRNA(Gly) (R03654, EC 6.1.1.14). Catalysed by glycyl-tRNA synthetase alpha chain: YPTS_4133; glycyl-tRNA synthetase beta chain: YPTS_4134.
L-Histidine => L-Histidyl-tRNA(His). ATP + L-Histidine + tRNA(His) <=> AMP + Diphosphate + L-Histidyl-tRNA(His) (R03655, EC 6.1.1.21). Catalysed by histidyl-tRNA synthetase: YPTS_2949.
L-Isoleucine => L-Isoleucyl-tRNA(Ile). ATP + L-Isoleucine + tRNA(Ile) <=> AMP + Diphosphate + L-Isoleucyl-tRNA(Ile) (R03656, EC 6.1.1.5). Catalysed by isoleucyl-tRNA synthetase: YPTS_0641.
L-Leucine => L-Leucyl-tRNA. ATP + L-Leucine + tRNA(Leu) <=> AMP + Diphosphate + L-Leucyl-tRNA (R03657, EC 6.1.1.4). Catalysed by leucyl-tRNA synthetase: YPTS_1160.
L-Lysine => L-Lysyl-tRNA. ATP + L-Lysine + tRNA(Lys) <=> AMP + Diphosphate + L-Lysyl-tRNA (R03658, EC 6.1.1.6). Catalysed by lysyl-tRNA synthetase, class II: YPTS_3294.
L-Methionine => L-Methionyl-tRNA. ATP + L-Methionine + tRNA(Met) <=> AMP + Diphosphate + L-Methionyl-tRNA (R03659, EC 6.1.1.10). Catalysed by methionyl-tRNA synthetase: YPTS_1644.
L-Methionyl-tRNA + 10-Formyltetrahydrofolate <=> Tetrahydrofolate + N-Formylmethionyl-tRNA (R03940, EC 2.1.2.9). Catalysed by methionyl-tRNA formyltransferase: YPTS_3858.
L-Phenylalanine => L-Phenylalanyl-tRNA(Phe). ATP + L-Phenylalanine + tRNA(Phe) <=> AMP + Diphosphate + L-Phenylalanyl-tRNA(Phe) (R03660, EC 6.1.1.20). Catalysed by phenylalanyl-tRNA synthetase alpha chain: YPTS_2412; phenylalanyl-tRNA synthetase beta chain: YPTS_2411.
L-Proline => L-Prolyl-tRNA(Pro). ATP + L-Proline + tRNA(Pro) <=> AMP + Diphosphate + L-Prolyl-tRNA(Pro) (R03661, EC 6.1.1.15). Catalysed by prolyl-tRNA synthetase: YPTS_3098.
L-Serine => L-Seryl-tRNA(Ser). ATP + L-Serine + tRNA(Ser) <=> AMP + Diphosphate + L-Seryl-tRNA(Ser) (R03662, EC 6.1.1.11). Catalysed by seryl-tRNA synthetase: YPTS_1505.
L-Threonine => L-Threonyl-tRNA(Thr). ATP + L-Threonine + tRNA(Thr) <=> AMP + Diphosphate + L-Threonyl-tRNA(Thr) (R03663, EC 6.1.1.3). Catalysed by threonyl-tRNA synthetase: YPTS_2416.
L-Tryptophan => L-Tryptophanyl-tRNA(Trp). ATP + L-Tryptophan + tRNA(Trp) <=> AMP + Diphosphate + L-Tryptophanyl-tRNA(Trp) (R03664, EC 6.1.1.2). Catalysed by tryptophanyl-tRNA synthetase: YPTS_3939.
L-Valine => L-Valyl-tRNA(Val). ATP + L-Valine + tRNA(Val) <=> AMP + Diphosphate + L-Valyl-tRNA(Val) (R03665, EC 6.1.1.9). Catalysed by valyl-tRNA synthetase: YPTS_0560.
L-Aspartate => L-Aspartyl-tRNA(Asp). tRNA(Asp) + L-Aspartate + ATP <=> L-Aspartyl-tRNA(Asp) + Diphosphate + AMP (R05577, EC 6.1.1.12). Catalysed by aspartyl-tRNA synthetase: YPTS_2095.
L-Glutamate => L-Glutamyl-tRNA(Glu). tRNA(Glu) + L-Glutamate + ATP <=> L-Glutamyl-tRNA(Glu) + Diphosphate + AMP (R05578, EC 6.1.1.17). Catalysed by glutamyl-tRNA synthetase: YPTS_2806.
L-Serine => L-Seryl-tRNA(Sec). ATP + L-Serine + tRNA(Sec) <=> AMP + Diphosphate + L-Seryl-tRNA(Sec) (R08218, EC 6.1.1.11). Catalysed by seryl-tRNA synthetase: YPTS_1505.
L-Seryl-tRNA(Sec) => L-Selenocysteinyl-tRNA(Sec). L-Seryl-tRNA(Sec) + Selenophosphoric acid <=> L-Selenocysteinyl-tRNA(Sec) + Orthophosphate (R08219, EC 2.9.1.1). Catalysed by L-seryl-tRNA(Ser) seleniumtransferase: YPTS_4154.

[Other genes on the map]
YPTS_R0009: tRNA-Ala [K14218]
YPTS_R0027: tRNA-Ala [K14218]
YPTS_R0044: tRNA-Ala [K14218]
YPTS_R0045: tRNA-Ala [K14218]
YPTS_R0055: tRNA-Ala [K14218]
YPTS_R0004: tRNA-Arg [K14219]
YPTS_R0022: tRNA-Arg [K14219]
YPTS_R0023: tRNA-Arg [K14219]
YPTS_R0024: tRNA-Arg [K14219]
YPTS_R0025: tRNA-Arg [K14219]
YPTS_R0028: tRNA-Arg [K14219]
YPTS_R0065: tRNA-Arg [K14219]
YPTS_R0070: tRNA-Asn [K14220]
YPTS_R0071: tRNA-Asn [K14220]
YPTS_R0072: tRNA-Asn [K14220]
YPTS_R0002: tRNA-Asp [K14221]
YPTS_R0059: tRNA-Asp [K14221]
YPTS_R0060: tRNA-Asp [K14221]
YPTS_R0039: tRNA-Cys [K14222]
YPTS_R0076: tRNA-Gln [K14223]
YPTS_R0077: tRNA-Gln [K14223]
YPTS_R0079: tRNA-Gln [K14223]
YPTS_R0001: tRNA-Glu [K14224]
YPTS_R0014: tRNA-Glu [K14224]
YPTS_R0051: tRNA-Glu [K14224]
YPTS_R0058: tRNA-Glu [K14224]
YPTS_R0012: tRNA-Gly [K14225]
YPTS_R0015: tRNA-Gly [K14225]
YPTS_R0016: tRNA-Gly [K14225]
YPTS_R0017: tRNA-Gly [K14225]
YPTS_R0038: tRNA-Gly [K14225]
YPTS_R0057: tRNA-Gly [K14225]
YPTS_R0005: tRNA-His [K14226]
YPTS_R0008: tRNA-Ile [K14227]
YPTS_R0026: tRNA-Ile [K14227]
YPTS_R0054: tRNA-Ile [K14227]
YPTS_R0006: tRNA-Leu [K14228]
YPTS_R0018: tRNA-Leu [K14228]
YPTS_R0020: tRNA-Leu [K14228]
YPTS_R0040: tRNA-Leu [K14228]
YPTS_R0075: tRNA-Leu [K14228]
YPTS_R0080: tRNA-Leu [K14228]
YPTS_R0081: tRNA-Leu [K14228]
YPTS_R0082: tRNA-Leu [K14228]
YPTS_R0029: tRNA-Lys [K14229]
YPTS_R0030: tRNA-Lys [K14229]
YPTS_R0031: tRNA-Lys [K14229]
YPTS_R0032: tRNA-Lys [K14229]
YPTS_R0033: tRNA-Lys [K14229]
YPTS_R0037: tRNA-Lys [K14229]
YPTS_R0064: tRNA-Lys [K14229]
YPTS_R0019: tRNA-Met [K14230]
YPTS_R0046: tRNA-Met [K14230]
YPTS_R0047: tRNA-Met [K14230]
YPTS_R0048: tRNA-Met [K14230]
YPTS_R0050: tRNA-Met [K14230]
YPTS_R0074: tRNA-Met [K14230]
YPTS_R0078: tRNA-Met [K14230]
YPTS_R0049: tRNA-Phe [K14231]
YPTS_R0083: tRNA-Phe [K14231]
YPTS_R0007: tRNA-Pro [K14232]
YPTS_R0053: tRNA-Pro [K14232]
YPTS_R0073: tRNA-Pro [K14232]
YPTS_R0021: tRNA-Ser [K14233]
YPTS_R0034: tRNA-Ser [K14233]
YPTS_R0036: tRNA-Ser [K14233]
YPTS_R0068: tRNA-Ser [K14233]
YPTS_R0069: tRNA-Ser [K14233]
YPTS_R0010: tRNA-Thr [K14234]
YPTS_R0013: tRNA-Thr [K14234]
YPTS_R0035: tRNA-Thr [K14234]
YPTS_R0056: tRNA-Thr [K14234]
YPTS_R0003: tRNA-Trp [K14235]
YPTS_R0011: tRNA-Tyr [K14236]
YPTS_R0066: tRNA-Tyr [K14236]
YPTS_R0067: tRNA-Tyr [K14236]
YPTS_R0041: tRNA-Val [K14237]
YPTS_R0042: tRNA-Val [K14237]
YPTS_R0043: tRNA-Val [K14237]
YPTS_R0061: tRNA-Val [K14237]
YPTS_R0062: tRNA-Val [K14237]
YPTS_R0063: tRNA-Val [K14237]
YPTS_R0052: tRNA-Sec [K14238]
